Paenibacillus_SEED_model (davidarturolr/BCOM4102): Fatty acid elongation
Organism: an organism or community that the file does not name
13 reactions and 3 genes.
The model file names no subsystems; reactions are grouped by the subsystem or pathway that their identifiers have in BiGG, VMH, KEGG or MetaCyc, so a group may be only a fragment of its pathway.

1. (S)-3-Hydroxyhexadecanoyl-CoA:NAD+ oxidoreductase, EC 1.1.1.211, 1.1.1.35
   NAD + (S)-3-Hydroxyhexadecanoyl-CoA <-> NADH + H+ + 3-Oxopalmitoyl-CoA  (cytosol_0)
   Genes: ((fig|6666666.757261.peg.3122 or fig|6666666.757261.peg.1163) and unknown gene) or (fig|6666666.757261.peg.3122 or fig|6666666.757261.peg.1163)

2. myristoyl-CoA:acetylCoA C-myristoyltransferase, EC 2.3.1.155, 2.3.1.16
   Acetyl-CoA + Myristoyl-CoA <-> CoA + 3-Oxopalmitoyl-CoA  (cytosol_0)
   Genes: fig|6666666.757261.peg.3528

3. Hexanoyl-CoA:acetyl-CoA C-acyltransferase, EC 2.3.1.16
   Acetyl-CoA + Hexanoyl-CoA <-> CoA + 3-Oxooctanoyl-CoA  (cytosol_0)
   Genes: fig|6666666.757261.peg.3528

4. (S)-Hydroxyoctanoyl-CoA:NAD+ oxidoreductase, EC 1.1.1.211, 1.1.1.35
   NAD + (S)-Hydroxyoctanoyl-CoA <-> NADH + H+ + 3-Oxooctanoyl-CoA  (cytosol_0)
   Genes: (unknown gene and (fig|6666666.757261.peg.3122 or fig|6666666.757261.peg.1163)) or (fig|6666666.757261.peg.1163 or fig|6666666.757261.peg.3122)

5. (S)-3-Hydroxytetradecanoyl-CoA:NAD+ oxidoreductase, EC 1.1.1.211, 1.1.1.35
   NAD + (S)-3-Hydroxytetradecanoyl-CoA <-> NADH + H+ + 3-Oxotetradecanoyl-CoA  (cytosol_0)
   Genes: ((fig|6666666.757261.peg.1163 or fig|6666666.757261.peg.3122) and unknown gene) or (fig|6666666.757261.peg.1163 or fig|6666666.757261.peg.3122)

6. Lauroyl-CoA:acetyl-CoA C-acyltransferase, EC 2.3.1.16
   Acetyl-CoA + Lauroyl-CoA <-> CoA + 3-Oxotetradecanoyl-CoA  (cytosol_0)
   Genes: fig|6666666.757261.peg.3528

7. (S)-Hydroxydecanoyl-CoA:NAD+ oxidoreductase, EC 1.1.1.211, 1.1.1.35
   NAD + (S)-Hydroxydecanoyl-CoA <-> NADH + H+ + 3-Oxodecanoyl-CoA  (cytosol_0)
   Genes: ((fig|6666666.757261.peg.3122 or fig|6666666.757261.peg.1163) and unknown gene) or (fig|6666666.757261.peg.3122 or fig|6666666.757261.peg.1163)

8. Octanoyl-CoA:acetyl-CoA C-acyltransferase, EC 2.3.1.16
   Acetyl-CoA + Octanoyl-CoA <-> CoA + 3-Oxodecanoyl-CoA  (cytosol_0)
   Genes: fig|6666666.757261.peg.3528

9. Decanoyl-CoA:acetyl-CoA C-acyltransferase, EC 2.3.1.16
   Acetyl-CoA + Decanoyl-CoA <-> CoA + 3-Oxododecanoyl-CoA  (cytosol_0)
   Genes: fig|6666666.757261.peg.3528

10. (S)-3-Hydroxydodecanoyl-CoA:NAD+ oxidoreductase, EC 1.1.1.211, 1.1.1.35
   NAD + (S)-3-Hydroxydodecanoyl-CoA <-> NADH + H+ + 3-Oxododecanoyl-CoA  (cytosol_0)
   Genes: (unknown gene and (fig|6666666.757261.peg.1163 or fig|6666666.757261.peg.3122)) or (fig|6666666.757261.peg.3122 or fig|6666666.757261.peg.1163)

11. (3S)-3-Hydroxyacyl-CoA:NAD+ oxidoreductase, EC 1.1.1.-, 1.1.1.211, 1.1.1.35
   NAD + (S)-3-Hydroxyacyl-CoA <-> NADH + H+ + 3-Oxoacyl-CoA  (cytosol_0)
   Genes: fig|6666666.757261.peg.3122 or fig|6666666.757261.peg.1163

12. (S)-Hydroxyhexanoyl-CoA:NAD+ oxidoreductase, EC 1.1.1.211, 1.1.1.35
   NAD + (S)-Hydroxyhexanoyl-CoA <-> NADH + H+ + 3-Oxohexanoyl-CoA  (cytosol_0)
   Genes: ((fig|6666666.757261.peg.3122 or fig|6666666.757261.peg.1163) and unknown gene) or (fig|6666666.757261.peg.1163 or fig|6666666.757261.peg.3122)

13. butanoyl CoA acetyl CoA C butanoyltransferase, EC 2.3.1.16, 2.3.1.9
   Acetyl-CoA + Butyryl-CoA <-> CoA + 3-Oxohexanoyl-CoA  (cytosol_0)
   Genes: fig|6666666.757261.peg.3528 or fig|6666666.757261.peg.3528